alpha-Linolenic acid metabolism in Clostridium paraputrificum (metagenomic species pangenome msp_0347)
Subsystem of Gut microbiome atlas model msp_0347, a genome-scale metabolic model of Clostridium paraputrificum (metagenomic species pangenome msp_0347). It holds 3 reactions.
The model file names no subsystems; reactions are grouped by the subsystem or pathway that their identifiers have in BiGG, VMH, KEGG or MetaCyc, so a group may be only a fragment of its pathway.

- H2O + trans-2-Enoyl-OPC8-CoA → 3-Hydroxy-OPC8-CoA in the cytosol. rxn07679 (EC 4.2.1.17, 4.2.1.74), no gene assigned.
- H2O + trans-2-Enoyl-OPC6-CoA → 3-Hydroxy-OPC6-CoA in the cytosol. rxn07683 (EC 4.2.1.17, 4.2.1.74), no gene assigned.
- H2O + trans-2-Enoyl-OPC4-CoA → 3-Hydroxy-OPC4-CoA in the cytosol. rxn07687 (EC 4.2.1.17, 4.2.1.74), no gene assigned.